Nucleotide metabolism - Branchiostoma belcheri (Belcher's lancelet)
KEGG pathway bbel01232
Organism: Branchiostoma belcheri (Belcher's lancelet) (Eukaryotes > Animals > other Chordates > Cephalochordates)
Genes are placed on KEGG's reference pathway by orthology. The organism may not use every step.
Class: Pathway map

Deoxyribonucleotide biosynthesis, ADP/GDP/CDP/UDP => dATP/dGTP/dCTP/dUTP (module M00053, complete in this genome):
1) ADP => dADP. dADP + Thioredoxin disulfide + H2O <=> Thioredoxin + ADP (R02017, EC 1.17.4.1). Catalysed by ribonucleoside-diphosphate reductase subunit M1: 109487690; ribonucleoside-diphosphate reductase subunit M2: 109473292, 109477677.
2) dADP <=> dATP. ATP + dADP <=> ADP + dATP (R01137, EC 2.7.4.6). Catalysed by nucleoside-diphosphate kinase: 109463805, 109467860, 109467869, 109486960; adenylate/nucleoside-diphosphate kinase: 109481217.
3) New starting compound: GDP => dGDP. dGDP + Thioredoxin disulfide + H2O <=> GDP + Thioredoxin (R02019, EC 1.17.4.1). Catalysed by ribonucleoside-diphosphate reductase subunit M1: 109487690; ribonucleoside-diphosphate reductase subunit M2: 109473292, 109477677.
4) dGDP <=> dGTP. ATP + dGDP <=> ADP + dGTP (R01857, EC 2.7.4.6). Catalysed by nucleoside-diphosphate kinase: 109463805, 109467860, 109467869, 109486960; adenylate/nucleoside-diphosphate kinase: 109481217.
5) New starting compound: CDP => dCDP. dCDP + Thioredoxin disulfide + H2O <=> Thioredoxin + CDP (R02024, EC 1.17.4.1). Catalysed by ribonucleoside-diphosphate reductase subunit M1: 109487690; ribonucleoside-diphosphate reductase subunit M2: 109473292, 109477677.
6) dCDP <=> dCTP. ATP + dCDP <=> ADP + dCTP (R02326, EC 2.7.4.6). Catalysed by nucleoside-diphosphate kinase: 109463805, 109467860, 109467869, 109486960; adenylate/nucleoside-diphosphate kinase: 109481217.
7) New starting compound: UDP <=> dUDP. dUDP + Thioredoxin disulfide + H2O <=> Thioredoxin + UDP (R02018, EC 1.17.4.1). Catalysed by ribonucleoside-diphosphate reductase subunit M1: 109487690; ribonucleoside-diphosphate reductase subunit M2: 109473292, 109477677.
8) dUDP <=> dUTP. ATP + dUDP <=> ADP + dUTP (R02331, EC 2.7.4.6). Catalysed by nucleoside-diphosphate kinase: 109463805, 109467860, 109467869, 109486960; adenylate/nucleoside-diphosphate kinase: 109481217.

Pyrimidine deoxyribonucleotide biosynthesis, UDP => dTTP (module M00938, complete in this genome):
1) UDP <=> dUDP. Reaction R02018 (109487690, 109473292, 109477677), as in step 7 of module M00053.
2) dUDP <=> dUTP. Reaction R02331 (109463805, 109467860, 109467869, 109486960, 109481217), as in step 8 of module M00053.
3) dUTP => dUMP. dUTP + H2O <=> dUMP + Diphosphate (R02100, EC 3.6.1.23). Catalysed by dUTP diphosphatase: 109468884.
4) dUMP => dTMP. dUMP + 5,10-Methylenetetrahydrofolate <=> Dihydrofolate + dTMP (R02101, EC 2.1.1.45). Catalysed by thymidylate synthase: 109469856.
5) dTMP => dTDP. ATP + dTMP <=> ADP + dTDP (R02094, EC 2.7.4.9). Catalysed by dTMP kinase: 109487073.
6) dTDP <=> dTTP. ATP + dTDP <=> ADP + dTTP (R02093, EC 2.7.4.6). Catalysed by nucleoside-diphosphate kinase: 109463805, 109467860, 109467869, 109486960; adenylate/nucleoside-diphosphate kinase: 109481217.

Adenine ribonucleotide degradation, AMP => Urate (module M00958, complete in this genome):
1) AMP => IMP. Reaction R00181. No gene is listed for this step.
2) IMP => Inosine. IMP + H2O <=> Inosine + Orthophosphate (R01126, EC 3.1.3.5). Catalysed by 5'-nucleotidase: 109462907, 109463899, 109473631, 109477879, 109485272; 5'-nucleotidase: 109467597, 109474964, 109478600, 109485633.
3) From the substrate of step 1: AMP => Adenosine. AMP + H2O <=> Adenosine + Orthophosphate (R00183, EC 3.1.3.5). Catalysed by 5'-nucleotidase: 109462907, 109463899, 109473631, 109477879, 109485272; 5'-nucleotidase: 109467597, 109474964, 109478600, 109485633.
4) Adenosine => Inosine. Adenosine + H2O <=> Inosine + Ammonia (R01560, EC 3.5.4.4). Catalysed by adenosine deaminase: 109473520, 109479512; purine-nucleoside/S-methyl-5'-thioadenosine phosphorylase / adenosine deaminase: 109477014; adenosine deaminase CECR1: 109466938.
5) Inosine <=> Hypoxanthine. Inosine + Orthophosphate <=> Hypoxanthine + alpha-D-Ribose 1-phosphate (R01863, EC 2.4.2.1). Catalysed by purine-nucleoside/S-methyl-5'-thioadenosine phosphorylase / adenosine deaminase: 109477014.
6) Hypoxanthine => Xanthine. Hypoxanthine + NAD+ + H2O <=> Xanthine + NADH + H+ (R01768, EC 1.17.1.4). Catalysed by xanthine dehydrogenase/oxidase: 109467339, 109470035, 109472408, 109484060. Alternatively: Hypoxanthine + Oxygen + H2O <=> Xanthine + Hydrogen peroxide (R01769, EC 1.17.3.2). Catalysed by xanthine dehydrogenase/oxidase: 109467339, 109470035, 109472408, 109484060.
7) Xanthine => Urate. Xanthine + NAD+ + H2O <=> Urate + NADH + H+ (R02103, EC 1.17.1.4). Catalysed by xanthine dehydrogenase/oxidase: 109467339, 109470035, 109472408, 109484060. Alternatively: Xanthine + H2O + Oxygen <=> Urate + Hydrogen peroxide (R02107, EC 1.17.3.2). Catalysed by xanthine dehydrogenase/oxidase: 109467339, 109470035, 109472408, 109484060.

Adenine ribonucleotide biosynthesis, IMP => ADP,ATP (module M00049, complete in this genome):
1) IMP => N6-(1,2-Dicarboxyethyl)-AMP. GTP + IMP + L-Aspartate <=> GDP + Orthophosphate + N6-(1,2-Dicarboxyethyl)-AMP (R01135, EC 6.3.4.4). Catalysed by adenylosuccinate synthase: 109479160.
2) N6-(1,2-Dicarboxyethyl)-AMP => AMP. N6-(1,2-Dicarboxyethyl)-AMP <=> Fumarate + AMP (R01083, EC 4.3.2.2). Catalysed by adenylosuccinate lyase: 109483922.
3) AMP <=> ADP. ATP + AMP <=> 2 ADP (R00127, EC 2.7.4.3). Catalysed by adenylate kinase: 109471969; adenylate/nucleoside-diphosphate kinase: 109481217. Alternatively: Nucleoside triphosphate + AMP <=> NDP + ADP (R00333, EC 2.7.4.10). Catalysed by nucleoside-triphosphate--adenylate kinase: 109476120.
4) ADP <=> ATP. ATP + NDP <=> ADP + Nucleoside triphosphate (R00331, EC 2.7.4.6). Catalysed by nucleoside-diphosphate kinase: 109463805, 109467860, 109467869, 109486960; adenylate/nucleoside-diphosphate kinase: 109481217.

Guanine ribonucleotide biosynthesis, IMP => GDP,GTP (module M00050, complete in this genome):
1) IMP => Xanthosine 5'-phosphate. IMP + NAD+ + H2O <=> Xanthosine 5'-phosphate + NADH + H+ (R01130, EC 1.1.1.205). Catalysed by IMP dehydrogenase: 109464971.
2) Xanthosine 5'-phosphate => GMP. ATP + Xanthosine 5'-phosphate + Ammonia <=> AMP + Diphosphate + GMP (R01230, EC 6.3.5.2). Catalysed by GMP synthase (glutamine-hydrolysing): 109481828. Alternatively: ATP + Xanthosine 5'-phosphate + L-Glutamine + H2O <=> AMP + Diphosphate + GMP + L-Glutamate (R01231, EC 6.3.5.2). Catalysed by GMP synthase (glutamine-hydrolysing): 109481828.
3) GMP <=> GDP. ATP + GMP <=> ADP + GDP (R00332, EC 2.7.4.8). Catalysed by guanylate kinase: 109462201.
4) GDP <=> GTP. ATP + GDP <=> ADP + GTP (R00330, EC 2.7.4.6). Catalysed by nucleoside-diphosphate kinase: 109463805, 109467860, 109467869, 109486960; adenylate/nucleoside-diphosphate kinase: 109481217.

Pyrimidine ribonucleotide biosynthesis, UMP => UDP/UTP,CDP/CTP (module M00052, complete in this genome):
1) UMP <=> UDP. ATP + UMP <=> ADP + UDP (R00158, EC 2.7.4.14). Catalysed by UMP-CMP kinase: 109483617; UMP-CMP kinase 2, mitochondrial: 109468026.
2) UDP <=> UTP. ATP + UDP <=> ADP + UTP (R00156, EC 2.7.4.6). Catalysed by nucleoside-diphosphate kinase: 109463805, 109467860, 109467869, 109486960; adenylate/nucleoside-diphosphate kinase: 109481217.
3) UTP => CTP. ATP + UTP + Ammonia <=> ADP + Orthophosphate + CTP (R00571, EC 6.3.4.2). Catalysed by CTP synthase: 109488091. Alternatively: ATP + UTP + L-Glutamine + H2O <=> ADP + Orthophosphate + CTP + L-Glutamate (R00573, EC 6.3.4.2). Catalysed by CTP synthase: 109488091.
4) CTP <=> CDP. ATP + CDP <=> ADP + CTP (R00570, EC 2.7.4.6). Catalysed by nucleoside-diphosphate kinase: 109463805, 109467860, 109467869, 109486960; adenylate/nucleoside-diphosphate kinase: 109481217.

Guanine ribonucleotide degradation, GMP => Urate (module M00959, partly present):
1) GMP => Guanosine. GMP + H2O <=> Guanosine + Orthophosphate (R01227, EC 3.1.3.5). Catalysed by 5'-nucleotidase: 109462907, 109463899, 109473631, 109477879, 109485272; 5'-nucleotidase: 109467597, 109474964, 109478600, 109485633.
2) Guanosine <=> Guanine. Guanosine + Orthophosphate <=> Guanine + alpha-D-Ribose 1-phosphate (R02147, EC 2.4.2.1). Catalysed by purine-nucleoside/S-methyl-5'-thioadenosine phosphorylase / adenosine deaminase: 109477014.
3) Guanine => Xanthine. Reaction R01676. No gene is listed for this step.
4) Xanthine => Urate. Reaction R02103 (109467339, 109470035, 109472408, 109484060), as in step 7 of module M00958. Alternatively: Reaction R02107 (109467339, 109470035, 109472408, 109484060), as in step 7 of module M00958.

Further reactions:
- ADP => AMP. ADP + H2O <=> AMP + Orthophosphate (R00122, EC 3.6.1.5). Catalysed by apyrase: 109478425.
- Adenine <=> AMP. AMP + Diphosphate <=> Adenine + 5-Phospho-alpha-D-ribose 1-diphosphate (R00190, EC 2.4.2.7). Catalysed by adenine phosphoribosyltransferase: 109473890.
- Hypoxanthine => IMP. IMP + Diphosphate <=> Hypoxanthine + 5-Phospho-alpha-D-ribose 1-diphosphate (R01132, EC 2.4.2.8). Catalysed by hypoxanthine phosphoribosyltransferase: 109482604.
- GDP => GMP. GDP + H2O <=> GMP + Orthophosphate (R00328, EC 3.6.1.5, 3.6.1.6). Catalysed by apyrase: 109478425; ectonucleoside triphosphate diphosphohydrolase 5/6: 109471006; soluble calcium-activated nucleotidase 1: 109482888; ectonucleoside triphosphate diphosphohydrolase 4: 109485251.
- GMP => IMP. IMP + Ammonia + NADP+ <=> GMP + NADPH + H+ (R01134, EC 1.7.1.7). Catalysed by GMP reductase: 109466793.
- Deoxyguanosine => dGMP. ATP + Deoxyguanosine <=> ADP + dGMP (R01967, EC 2.7.1.113). Catalysed by deoxycitidine/deoxyadenosine/deoxyguanosine kinase: 109481375.
- dGMP => Deoxyguanosine. dGMP + H2O <=> Deoxyguanosine + Orthophosphate (R01968, EC 3.1.3.5, 3.1.3.89). Catalysed by 5'-nucleotidase: 109462907, 109463899, 109473631, 109477879, 109485272; 5'-deoxynucleotidase: 109483104; 5'-nucleotidase: 109467597, 109474964, 109478600, 109485633.
- Guanine => GMP. GMP + Diphosphate <=> Guanine + 5-Phospho-alpha-D-ribose 1-diphosphate (R01229, EC 2.4.2.8). Catalysed by hypoxanthine phosphoribosyltransferase: 109482604.
- dGMP <=> dGDP. ATP + dGMP <=> ADP + dGDP (R02090, EC 2.7.4.8). Catalysed by guanylate kinase: 109462201.
- CDP => CMP. CDP + H2O <=> CMP + Orthophosphate (R00514, EC 3.6.1.5). Catalysed by apyrase: 109478425.
- UMP => Uridine. UMP + H2O <=> Uridine + Orthophosphate (R00963, EC 3.1.3.5). Catalysed by 5'-nucleotidase: 109462907, 109463899, 109473631, 109477879, 109485272; 5'-nucleotidase: 109467597, 109474964, 109478600, 109485633.
- Uridine => UMP. ATP + Uridine <=> ADP + UMP (R00964, EC 2.7.1.48). Catalysed by uridine kinase: 109484729, 109485922.
- Uridine => UMP. GTP + Uridine <=> GDP + UMP (R00968, EC 2.7.1.48). Catalysed by uridine kinase: 109484729, 109485922.
- Uridine <=> Uracil. Uridine + Orthophosphate <=> Uracil + alpha-D-Ribose 1-phosphate (R01876, EC 2.4.2.3). Catalysed by uridine phosphorylase: 109475809.
- CMP => Cytidine. CMP + H2O <=> Cytidine + Orthophosphate (R00511, EC 3.1.3.5, 3.1.3.91). Catalysed by 5'-nucleotidase: 109462907, 109463899, 109473631, 109477879, 109485272; 5'-nucleotidase: 109467597, 109474964, 109478600, 109485633; 7-methylguanosine nucleotidase: 109465427, 109487520.
- Cytidine => CMP. ATP + Cytidine <=> ADP + CMP (R00513, EC 2.7.1.48). Catalysed by uridine kinase: 109484729, 109485922.
- CMP <=> CDP. ATP + CMP <=> ADP + CDP (R00512, EC 2.7.4.14). Catalysed by UMP-CMP kinase: 109483617; UMP-CMP kinase 2, mitochondrial: 109468026.
- Cytidine => CMP. GTP + Cytidine <=> GDP + CMP (R00517, EC 2.7.1.48). Catalysed by uridine kinase: 109484729, 109485922.
- Cytidine => Uridine. Cytidine + H2O <=> Uridine + Ammonia (R01878, EC 3.5.4.5). Catalysed by cytidine deaminase: 109484212.
- dCTP => dCMP. dCTP + H2O <=> dCMP + Diphosphate (R01668, EC 3.6.1.12). Catalysed by dCTP diphosphatase: 109467214, 109482818.
- dCMP => dUMP. dCMP + H2O <=> dUMP + Ammonia (R01663, EC 3.5.4.12). Catalysed by dCMP deaminase: 109470633.
- dUMP => dUDP. ATP + dUMP <=> ADP + dUDP (R02098, EC 2.7.4.9). Catalysed by dTMP kinase: 109487073.
- dUMP => Deoxyuridine. dUMP + H2O <=> Deoxyuridine + Orthophosphate (R02102, EC 3.1.3.5, 3.1.3.89). Catalysed by 5'-nucleotidase: 109462907, 109463899, 109473631, 109477879, 109485272; 5'-deoxynucleotidase: 109483104; 5'-nucleotidase: 109467597, 109474964, 109478600, 109485633.
- Deoxyuridine => dUMP. ATP + Deoxyuridine <=> ADP + dUMP (R02099, EC 2.7.1.21). Catalysed by thymidine kinase: 109461905, 109480074.
- dCMP => Deoxycytidine. dCMP + H2O <=> Deoxycytidine + Orthophosphate (R01664, EC 3.1.3.5, 3.1.3.89). Catalysed by 5'-nucleotidase: 109462907, 109463899, 109473631, 109477879, 109485272; 5'-deoxynucleotidase: 109483104; 5'-nucleotidase: 109467597, 109474964, 109478600, 109485633.
- Deoxycytidine => dCMP. ATP + Deoxycytidine <=> ADP + dCMP (R01666, EC 2.7.1.74). Catalysed by deoxycitidine/deoxyadenosine/deoxyguanosine kinase: 109481375.
- dCMP <=> dCDP. ATP + dCMP <=> ADP + dCDP (R01665, EC 2.7.4.14). Catalysed by UMP-CMP kinase: 109483617; UMP-CMP kinase 2, mitochondrial: 109468026.
- Deoxycytidine => Deoxyuridine. Deoxycytidine + H2O <=> Deoxyuridine + Ammonia (R02485, EC 3.5.4.5). Catalysed by cytidine deaminase: 109484212.
- dTMP => Thymidine. dTMP + H2O <=> Thymidine + Orthophosphate (R01569, EC 3.1.3.5, 3.1.3.89). Catalysed by 5'-nucleotidase: 109462907, 109463899, 109473631, 109477879, 109485272; 5'-deoxynucleotidase: 109483104; 5'-nucleotidase: 109467597, 109474964, 109478600, 109485633.
- Thymidine => dTMP. ATP + Thymidine <=> ADP + dTMP (R01567, EC 2.7.1.21). Catalysed by thymidine kinase: 109461905, 109480074.
- Thymidine <=> Thymine. Thymidine + Orthophosphate <=> Thymine + 2-Deoxy-D-ribose 1-phosphate (R01570, EC 2.4.2.4). Catalysed by thymidine phosphorylase: 109463415.
- dTDP => dTMP. dTDP + H2O <=> dTMP + Orthophosphate (R02092, EC 3.6.1.5). Catalysed by apyrase: 109478425.
- dTTP => dTDP. dTTP + H2O <=> dTDP + Orthophosphate (R02095, EC 3.6.1.5). Catalysed by apyrase: 109478425.
- dTTP => dTMP. dTTP + H2O <=> dTMP + Diphosphate (R11323, EC 3.6.1.9). Catalysed by ectonucleotide pyrophosphatase/phosphodiesterase family member 1/3: 109463229, 109481011.
- Adenosine <=> AMP. ATP + Adenosine <=> ADP + AMP (R00185, EC 2.7.1.20). Catalysed by adenosine kinase: 109485512.
- Adenosine <=> Adenine. Adenosine + Orthophosphate <=> Adenine + alpha-D-Ribose 1-phosphate (R01561, EC 2.4.2.1). Catalysed by purine-nucleoside/S-methyl-5'-thioadenosine phosphorylase / adenosine deaminase: 109477014.
- Xanthine => Xanthosine 5'-phosphate. Xanthosine 5'-phosphate + Diphosphate <=> Xanthine + 5-Phospho-alpha-D-ribose 1-diphosphate (R02142, EC 2.4.2.8). Catalysed by hypoxanthine phosphoribosyltransferase: 109482604.
- Xanthosine 5'-phosphate => Xanthosine. Xanthosine 5'-phosphate + H2O <=> Xanthosine + Orthophosphate (R02719, EC 3.1.3.5). Catalysed by 5'-nucleotidase: 109462907, 109463899, 109473631, 109477879, 109485272; 5'-nucleotidase: 109467597, 109474964, 109478600, 109485633.
- ATP => ADP. ATP + H2O <=> ADP + Orthophosphate (R00086, EC 3.6.1.5). Catalysed by apyrase: 109478425.
- ATP => AMP. ATP + H2O <=> AMP + Diphosphate (R00087, EC 3.6.1.9). Catalysed by ectonucleotide pyrophosphatase/phosphodiesterase family member 1/3: 109463229, 109481011.
- GTP => GDP. GTP + H2O <=> GDP + Orthophosphate (R00335, EC 3.6.1.5). Catalysed by apyrase: 109478425.
- GTP => GMP. GTP + H2O <=> GMP + Diphosphate (R00426, EC 3.6.1.9). Catalysed by ectonucleotide pyrophosphatase/phosphodiesterase family member 1/3: 109463229, 109481011.
- UTP => UDP. UTP + H2O <=> UDP + Orthophosphate (R00159, EC 3.6.1.5). Catalysed by apyrase: 109478425.
- UTP => UMP. UTP + H2O <=> UMP + Diphosphate (R00662, EC 3.6.1.9). Catalysed by ectonucleotide pyrophosphatase/phosphodiesterase family member 1/3: 109463229, 109481011.
- CTP => CMP. CTP + H2O <=> CMP + Diphosphate (R00515, EC 3.6.1.9). Catalysed by ectonucleotide pyrophosphatase/phosphodiesterase family member 1/3: 109463229, 109481011.
- CTP => CDP. CTP + H2O <=> CDP + Orthophosphate (R00569, EC 3.6.1.5). Catalysed by apyrase: 109478425.
- XTP => Xanthosine 5'-phosphate. XTP + H2O <=> Xanthosine 5'-phosphate + Diphosphate (R02720, EC 3.6.1.66). Catalysed by XTP/dITP diphosphohydrolase: 109484594.
- dIDP <=> dITP. ATP + dIDP <=> ADP + dITP (R03530, EC 2.7.4.6). Catalysed by nucleoside-diphosphate kinase: 109463805, 109467860, 109467869, 109486960; adenylate/nucleoside-diphosphate kinase: 109481217.
- dITP => 2'-Deoxyinosine 5'-phosphate. dITP + H2O <=> 2'-Deoxyinosine 5'-phosphate + Diphosphate (R03531, EC 3.6.1.66). Catalysed by XTP/dITP diphosphohydrolase: 109484594.
- 2'-Deoxyinosine 5'-phosphate => Deoxyinosine. 2'-Deoxyinosine 5'-phosphate + H2O <=> Deoxyinosine + Orthophosphate (R12958, EC 3.1.3.5, 3.1.3.89). Catalysed by 5'-nucleotidase: 109462907, 109463899, 109473631, 109477879, 109485272; 5'-deoxynucleotidase: 109483104; 5'-nucleotidase: 109467597, 109474964, 109478600, 109485633.
- dIDP => 2'-Deoxyinosine 5'-phosphate. dIDP + H2O <=> 2'-Deoxyinosine 5'-phosphate + Orthophosphate (R10235, EC 3.6.1.64). Catalysed by U8 snoRNA-decapping enzyme: 109477070.
- ITP => IDP. ITP + H2O <=> IDP + Orthophosphate (R00719, EC 3.6.1.5). Catalysed by apyrase: 109478425.
- IDP <=> ITP. ATP + IDP <=> ADP + ITP (R00722, EC 2.7.4.6). Catalysed by nucleoside-diphosphate kinase: 109463805, 109467860, 109467869, 109486960; adenylate/nucleoside-diphosphate kinase: 109481217.
- IDP => IMP. IDP + H2O <=> IMP + Orthophosphate (R00961, EC 3.6.1.5, 3.6.1.6, 3.6.1.64). Catalysed by apyrase: 109478425; ectonucleoside triphosphate diphosphohydrolase 5/6: 109471006; soluble calcium-activated nucleotidase 1: 109482888; ectonucleoside triphosphate diphosphohydrolase 4: 109485251; U8 snoRNA-decapping enzyme: 109477070.
- dAMP <=> dADP. ATP + dAMP <=> ADP + dADP (R01547, EC 2.7.4.3). Catalysed by adenylate kinase: 109471969; adenylate/nucleoside-diphosphate kinase: 109481217.
- dAMP => Deoxyadenosine. dAMP + H2O <=> Deoxyadenosine + Orthophosphate (R02088, EC 3.1.3.5, 3.1.3.89). Catalysed by 5'-nucleotidase: 109462907, 109463899, 109473631, 109477879, 109485272; 5'-deoxynucleotidase: 109483104; 5'-nucleotidase: 109467597, 109474964, 109478600, 109485633.
- Deoxyadenosine => dAMP. ATP + Deoxyadenosine <=> ADP + dAMP (R02089, EC 2.7.1.76). Catalysed by deoxycitidine/deoxyadenosine/deoxyguanosine kinase: 109481375.
- Deoxyadenosine => Deoxyinosine. Deoxyadenosine + H2O <=> Deoxyinosine + Ammonia (R02556, EC 3.5.4.4). Catalysed by adenosine deaminase: 109473520, 109479512; adenosine deaminase CECR1: 109466938.

Modules complete in this genome:
- Adenine ribonucleotide biosynthesis, IMP => ADP,ATP (M00049)
- Guanine ribonucleotide biosynthesis, IMP => GDP,GTP (M00050)
- Pyrimidine ribonucleotide biosynthesis, UMP => UDP/UTP,CDP/CTP (M00052)
- Deoxyribonucleotide biosynthesis, ADP/GDP/CDP/UDP => dATP/dGTP/dCTP/dUTP (M00053)
- Pyrimidine deoxyribonucleotide biosynthesis, UDP => dTTP (M00938)
- Adenine ribonucleotide degradation, AMP => Urate (M00958)
